Path2Models BMID000000141881: Streptomycin biosynthesis
Organism: Brucella abortus biovar 1 (strain 9-941)
6 reactions and 13 genes.
The model assigns no subsystems; reactions are grouped by the KEGG pathway of their KEGG reaction, so a group may be only a fragment of its pathway. Arrows are two-way because the pipeline did not curate directions.

1. ATP:D-glucose 6-phosphotransferase, EC 2.7.1.1, 2.7.1.2
   H(+) + beta-D-glucose 6-phosphate(2-) + ADP ⇌ ATP + D-glucopyranose  (intracellular)
   Genes: BruAb2_0989

2. dTDPglucose 4,6-hydro-lyase, EC 4.2.1.46
   H2O + dTDP-4-dehydro-6-deoxy-alpha-D-glucose ⇌ dTDP-alpha-D-glucose  (intracellular)
   Genes: BruAb2_0379 or BruAb2_0680

3. alpha-D-Glucose 1-phosphate 1,6-phosphomutase, EC 5.4.2.2, 5.4.2.5
   beta-D-glucose 6-phosphate(2-) ⇌ alpha-D-glucose 1-phosphate(2-)  (intracellular)
   Genes: BruAb1_0058

4. myo-Inositol:NAD+ 2-oxidoreductase, EC 1.1.1.18
   H(+) + NADH(2-) + 2,4,6/3,5-pentahydroxycyclohexanone ⇌ myo-inositol + NAD(+)  (intracellular)
   Genes: BruAb2_0519

5. 1D-myo-Inositol 3-phosphate phosphohydrolase, EC 3.1.3.25
   H2O + 1D-myo-inositol 3-phosphate(2-) ⇌ myo-inositol + phosphate  (intracellular)
   Genes: BruAb1_1696 or BruAb2_0208 or BruAb2_0513 or MetaCyc_GJC2_2254_MONOMER or MetaCyc_GJC2_2417_MONOMER or MetaCyc_GJC2_2725_MONOMER or MetaCyc_GJC2_857_MONOMER or MetaCyc_GJC2_1736_MONOMER

6. 1D-myo-inositol-3-phosphate lyase (isomerizing), EC 5.5.1.4
   beta-D-glucose 6-phosphate(2-) ⇌ 1D-myo-inositol 3-phosphate(2-)  (intracellular)